One subsystem of ec042 (PaulineGHG/aucomana), a genome-scale metabolic model of an organism or community that the file does not name: 4 reactions and 5 genes.

1. 3-methyl-2-oxobutanoate hydroxymethyltransferase
   a 5,10-methylenetetrahydrofolate + H2O + 3-methyl-2-oxobutanoate <-> 2-dehydropantoate + a tetrahydrofolate  (cytosol)
   Genes: EC042_0135

2. 2-dehydropantoate 2-reductase
   H+ + 2-dehydropantoate + NADPH -> (R)-pantoate + NADP+  (cytosol)
   Genes: EC042_0463

3. pantoate--beta-alanine ligase
   β-alanine + ATP + (R)-pantoate -> H+ + (R)-pantothenate + diphosphate + AMP  (cytosol)
   Genes: EC042_0134

4. pantothenate kinase
   (R)-pantothenate + ATP -> H+ + (R)-4'-phosphopantothenate + ADP  (cytosol)
   Genes: (EC042_3137) or (EC042_4346)

Genes: EC042_0463, EC042_0135, EC042_0134, EC042_3137, EC042_4346

Subsystem: phosphopantothenate biosynthesis I